A KEGG organism pathway
Organism: Helicobacter pylori oki422 (Prokaryotes > Bacteria > Campylobacterota > Helicobacter)
Derived from the reference map by orthology, which does not show that the pathway is active here.

Reactions:
- L-Alanine <=> D-Alanine (R00401, EC 5.1.1.1). Catalysed by alanine racemase: HPOKI422_04930.
- D-Alanine => D-Alanyl-D-alanine. ATP + 2 D-Alanine <=> ADP + Orthophosphate + D-Alanyl-D-alanine (R01150, EC 6.3.2.4). Catalysed by D-alanine-D-alanine ligase: HPOKI422_03345.
- D-Glutamate => UDP-N-acetylmuramoyl-L-alanyl-D-glutamate. ATP + UDP-N-acetylmuramoyl-L-alanine + D-Glutamate <=> ADP + Orthophosphate + UDP-N-acetylmuramoyl-L-alanyl-D-glutamate (R02783, EC 6.3.2.9). Catalysed by UDP-N-acetylmuramoylalanine--D-glutamate ligase: HPOKI422_04560.
- L-Glutamate <=> D-Glutamate (R00260, EC 5.1.1.3). Catalysed by glutamate racemase: HPOKI422_04275.
- D-Phenylalanine => Phenylpyruvate. D-Phenylalanine + H2O + Quinone <=> Phenylpyruvate + Ammonia + Hydroquinone (R01374, EC 1.4.5.1). Catalysed by D-amino-acid dehydrogenase: HPOKI422_04940.
- LL-2,6-Diaminoheptanedioate <=> meso-2,6-Diaminoheptanedioate (R02735, EC 5.1.1.7). Catalysed by diaminopimelate epimerase: HPOKI422_04185.
- meso-2,6-Diaminoheptanedioate => L-Lysine. meso-2,6-Diaminoheptanedioate <=> L-Lysine + CO2 (R00451, EC 4.1.1.20). Catalysed by diaminopimelate decarboxylase: HPOKI422_01745.

This pathway is D-Amino acid metabolism - Helicobacter pylori oki422.
KEGG pathway hpyf00470
Class: Metabolism > Metabolism of other amino acids
